Urea cycle/amino group metabolism in an organism or community that the file does not name
Subsystem of CLasA4_BM7 (cristalzucsd/Liberibacter), a genome-scale metabolic model of an organism or community that the file does not name. It holds 8 reactions and 6 genes.

reaction | equation | compartment | EC | gene rule | PMID
ACOTA: Acetylornithine transaminase | 2-Oxoglutarate + N2-Acetyl-L-ornithine <-> L-Glutamate + N-Acetyl-L-glutamate 5-semialdehyde | cytosol | 2.6.1.11 | VBICanLib130745_0345 | -
AGPR: N-acetyl-g-glutamyl-phosphate reductase | NADP+ + Phosphate + N-Acetyl-L-glutamate 5-semialdehyde <-> NADPH + H+ + N-Acetyl-L-glutamyl 5-phosphate | cytosol | 1.2.1.38 | VBICanLib130745_0190 | -
ACGS: N-acetylglutamate synthase | Acetyl-CoA + L-Glutamate -> H+ + CoA + N-Acetyl-L-glutamate | cytosol | 2.3.1.1 | (VBICanLib130745_0402) or (VBICanLib130745_0225) | -
ACGK: Acetylglutamate kinase | ATP + N-Acetyl-L-glutamate -> ADP + N-Acetyl-L-glutamyl 5-phosphate | cytosol | 2.7.2.8 | VBICanLib130745_0402 | -
ORNTAC: Ornithine transacetylase | L-Glutamate + N2-Acetyl-L-ornithine <-> N-Acetyl-L-glutamate + Ornithine | cytosol | 2.3.1.35 | VBICanLib130745_0225 | -
OCBT: Ornithine carbamoyltransferase | Ornithine + Carbamoyl phosphate <-> H+ + Phosphate + L-Citrulline | cytosol | 2.1.3.3 | (VBICanLib130745_0346) or (VBICanLib130745_0346) | -
ORNDC: Ornithine Decarboxylase | H+ + Ornithine -> CO2 + Putrescine | cytosol | 4.1.1.17 | - | -
UREA: Urease | 2 H+ + H2O + Urea -> CO2 + 2 Ammonium | cytosol | 3.5.1.5 | VBICanLib130745_0814 | -

Genes: VBICanLib130745_0402, VBICanLib130745_0225, VBICanLib130745_0345, VBICanLib130745_0190, VBICanLib130745_0346, VBICanLib130745_0814